One subsystem of Automatically generated model for Zebrafish-Muscle-het - Zebrafish-Muscle-het (SimonLammmm/ad-pd-retinoid), a genome-scale metabolic model of an organism or community that the file does not name: 24 reactions.
The model file names no subsystems; reactions are grouped by the subsystem or pathway that their identifiers have in BiGG, VMH, KEGG or MetaCyc, so a group may be only a fragment of its pathway.

1. Palmitoyl-CoA:L-serine C-palmitoyltransferase (decarboxylating) [endoplasmic reticulum membrane], EC 2.3.1.50
   L-Serine [cytoplasm] + Palmitoyl-CoA (n-C16:0CoA) [membrane] => CoA [cytoplasm] + CO2 [cytoplasm] + 3-Dehydrosphinganine C18H38NO2 [cytoplasm]

2. Sphinganine:NADP+ 3-oxidoreductase [endoplasmic reticulum membrane], EC 1.1.1.102
   NADPH [cytoplasm] + H+ [cytoplasm] + 3-Dehydrosphinganine C18H38NO2 [cytoplasm] => NADP+ [cytoplasm] + Sphinganine C18H40NO2 [membrane]

3. ATP:sphinganine 1-phosphotransferase [plasma membrane], EC 2.7.1.91
   ATP [cytoplasm] + Sphinganine C18H40NO2 [membrane] => ADP [cytoplasm] + Sphinganine 1 phosphate C18H39NO5P [membrane]

4. 3-sn-phosphatidate phosphohydrolase [endoplasmic reticulum membrane], EC 3.1.3.4
   H2O [cytoplasm] + Sphinganine 1 phosphate C18H39NO5P [membrane] => Phosphate [cytoplasm] + Sphinganine C18H40NO2 [membrane]

5. dihydrosphingosine N-acyltransferase [plasma membrane]
   Acyl-CoA [cytoplasm] + Sphinganine C18H40NO2 [membrane] => CoA [cytoplasm] + H+ [cytoplasm] + Dihydroceramide [membrane]

6. fatty acid desaturase family protein [endoplasmic reticulum membrane]
   NADPH [cytoplasm] + O2 [cytoplasm] + Dihydroceramide [membrane] => 2 H2O [cytoplasm] + NADP+ [cytoplasm] + Ceramide [membrane]

7. ATP:ceramide 1-phosphotransferase [plasma membrane], EC 2.7.1.138
   ATP [cytoplasm] + Ceramide [membrane] => ADP [cytoplasm] + Crmp hs c [membrane]

8. 1-Alkyl-2-acyl-sn-glycero-3-phosphate phosphohydrolase [plasma membrane], EC 3.1.3.4
   H2O [cytoplasm] + Crmp hs c [membrane] => Phosphate [cytoplasm] + Ceramide [membrane]

9. UDP-galactose:N-acylsphingosine D-galactosyltransferase [nuclear membrane]
   UDPgalactose [cytoplasm] + Ceramide [membrane] => UDP [cytoplasm] + Galactocerebroside [membrane]

10. D-galactosyl-N-acylsphingosine galactohydrolase [plasma membrane], EC 3.2.1.62
   H2O [extracellular space] + Galactocerebroside [membrane] => D-Galactose [extracellular space] + Ceramide [membrane]

11. D-galactosyl-N-acylsphingosine galactohydrolase [lysosome], EC 3.2.1.46
   H2O [lysosomal lumen] + Galactocerebroside [membrane] <=> D-Galactose [lysosomal lumen] + Ceramide [membrane]

12. ceramide:phosphatidylcholine cholinephosphotransferase [plasma membrane], EC 2.7.8.27
   Phosphatidylcholine [cytoplasm] + Ceramide [membrane] <=> Diacylglycerol [cytoplasm] + Sphingomyelin [membrane]

13. Sphingomyelin cholinephosphohydrolase [Golgi membrane], EC 3.1.4.12
   H2O [Golgi apparatus lumen] + Sphingomyelin [membrane] => Ceramide [membrane] + Choline phosphate C5H13NO4P [Golgi apparatus lumen]

14. Sphingomyelin cholinephosphohydrolase [plasma membrane], EC 3.1.4.12
   H2O [cytoplasm] + Sphingomyelin [membrane] => Ceramide [membrane] + Choline phosphate C5H13NO4P [cytoplasm]

15. Sphingomyelin cholinephosphohydrolase [plasma membrane], EC 3.1.4.12
   H2O [extracellular space] + Sphingomyelin [membrane] => Ceramide [membrane] + Choline phosphate C5H13NO4P [extracellular space]

16. Sphingomyelin cholinephosphohydrolase [lysosomal membrane], EC 3.1.4.12
   H2O [lysosomal lumen] + Sphingomyelin [membrane] => Ceramide [membrane] + Choline phosphate C5H13NO4P [lysosomal lumen]

17. Sphingomyelin cholinephosphohydrolase [mitochondrial inner membrane], EC 3.1.4.12
   H2O [mitochondrial matrix] + Sphingomyelin [membrane] => Ceramide [membrane] + Choline phosphate C5H13NO4P [mitochondrial matrix]

18. Acylneuraminyl hydrolase [lysosome], EC 3.2.1.18
   N-Acetylneuraminate [lysosomal lumen] + Galactocerebroside [membrane] <=> H2O [lysosomal lumen] + GM4 [membrane]

19. 1-Alkyl-2-acyl-sn-glycero-3-phosphate phosphohydrolase [plasma membrane], EC 3.1.3.4
   H2O [extracellular space] + Crmp hs c [membrane] => Phosphate [extracellular space] + Ceramide [membrane]

20. 3-sn-phosphatidate phosphohydrolase [plasma membrane], EC 3.1.3.4
   H2O [cytoplasm] + Sphinganine 1 phosphate C18H39NO5P [membrane] => Phosphate [cytoplasm] + Sphinganine C18H40NO2 [membrane]

21. 3-sn-phosphatidate phosphohydrolase [plasma membrane], EC 3.1.3.4
   H2O [extracellular space] + Sphinganine 1 phosphate C18H39NO5P [membrane] => Phosphate [extracellular space] + Sphinganine C18H40NO2 [membrane]

22. 3-sn-phosphatidate phosphohydrolase [plasma membrane], EC 3.1.3.4
   H2O [extracellular space] + Sphs1p c [extracellular space] => Phosphate [extracellular space] + Sphings c [membrane]

23. ATP:sphingosine 1-phosphotransferase; [plasma membrane], EC 2.7.1.91
   ATP [cytoplasm] + Sphings c [membrane] => ADP [cytoplasm] + Sphs1p c [cytoplasm]

24. 3-sn-phosphatidate phosphohydrolase [plasma membrane], EC 3.1.3.4
   H2O [cytoplasm] + Sphs1p c [cytoplasm] => Phosphate [cytoplasm] + Sphings c [membrane]

Subsystem: Sphingolipid metabolism